AGORA2 Escherichia coli KTE96: Glycine, serine, alanine, and threonine metabolism
Organism: Escherichia coli KTE96
17 reactions and 24 genes.

1. aspartate kinase, irreversible
   L-aspartate + ATP → 4-Phospho-L-aspartate + ADP  (cytosol)
   Genes: 1182697.3.1344.peg or 1182697.3.2129.peg or 1182697.3.2473.peg

2. aspartate-semialdehyde dehydrogenase, EC 1.2.1.11
   L-Aspartate 4-semialdehyde + NADP+ + phosphate ⇌ 4-Phospho-L-aspartate + H+ + NADPH  (cytosol)
   Genes: 1182697.3.1965_2.peg or 1182697.3.417_2.peg

3. homoserine dehydrogenase (NADH), EC 1.1.1.3
   L-homoserine + NAD+ ⇌ L-Aspartate 4-semialdehyde + H+ + NADH  (cytosol)
   Genes: 1182697.3.1344_1.peg or 1182697.3.2473_1.peg

4. homoserine dehydrogenase (NADPH), EC 1.1.1.3
   L-homoserine + NADP+ ⇌ L-Aspartate 4-semialdehyde + H+ + NADPH  (cytosol)
   Genes: 1182697.3.1344.peg or 1182697.3.2473.peg

5. homoserine kinase, EC 2.7.1.39
   ATP + L-homoserine → ADP + H+ + O-phosphonato-L-homoserine(2-)  (cytosol)
   Genes: 1182697.3.2474_6.peg

6. Threonine Synthase, EC 4.2.3.1
   H2O + O-phosphonato-L-homoserine(2-) → phosphate + L-threonine  (cytosol)
   Genes: 1182697.3.2475.peg

7. Threonine aldolase
   L-threonine → Acetaldehyde + Glycine  (cytosol)
   Genes: 1182697.3.3332.peg

8. glycine-cleavage complex, EC 1.4.4.2
   Glycine + H+ + Lipoylprotein → S-Aminomethyldihydrolipoylprotein + CO2  (cytosol)
   Genes: A1WG_RS16865

9. glycine cleavage complex, EC 2.1.2.10
   S-Aminomethyldihydrolipoylprotein + 5,6,7,8-Tetrahydrofolate → Dihydrolipolprotein + 5,10-Methylenetetrahydrofolate + Ammonium  (cytosol)
   Genes: A1WG_RS16860 and A1WG_RS16855

10. glycine-cleavage complex, EC 1.8.1.4
   Dihydrolipolprotein + NAD+ → H+ + Lipoylprotein + NADH  (cytosol)
   Genes: (A1WG_RS16860 and A1WG_RS16865) or (unknown gene and A1WG_RS16860 and unknown gene)

11. Glycine Hydroxymethyltransferase, Reversible, EC 2.1.2.1
   L-serine + 5,6,7,8-Tetrahydrofolate ⇌ Glycine + H2O + 5,10-Methylenetetrahydrofolate  (cytosol)
   Genes: 1182697.3.594.peg

12. glycine C-acetyltransferase, EC 2.3.1.29
   Acetyl-CoA + Glycine ⇌ L-2-amino-3-oxobutanoic acid + CoA  (cytosol)
   Genes: 1182697.3.1011_5.peg or 1182697.3.1527_4.peg

13. L-threonine dehydrogenase, EC 1.1.1.103
   NAD+ + L-threonine → L-2-amino-3-oxobutanoic acid + H+ + NADH  (cytosol)
   Genes: 1182697.3.1526.peg

14. L-Threonine Deaminase, EC 4.3.1.19
   L-threonine → 2-Oxobutanoate + Ammonium  (cytosol)
   Genes: 1182697.3.1142_2.peg or 1182697.3.1661_3.peg

15. 3-Phospho-D-glycerateNAD+ 2-oxidoreductase, EC 1.1.1.95
   3-Phospho-D-glycerate + NAD+ ⇌ 3-phosphonatooxypyruvate(3-) + H+ + NADH  (cytosol)
   Genes: 1182697.3.1937.peg or 1182697.3.904.peg

16. Phosphoserine Transaminase, EC 2.6.1.52
   3-phosphonatooxypyruvate(3-) + L-glutamate → 2-Oxoglutarate + O-Phospho-L-serine  (cytosol)
   Genes: 1182697.3.3386_2.peg

17. Phosphoserine Phosphatase (L-Serine), EC 3.1.3.3
   H2O + O-Phospho-L-serine → phosphate + L-serine  (cytosol)
   Genes: 1182697.3.2458_4.peg or 1182697.3.604_6.peg